GCA_000297775.1 (dienerlab/2026_strain_course): succinate to chytochrome c oxidase via cytochrome c6
Organism: an organism or community that the file does not name
7 reactions and 2 genes.

reaction | equation | compartment | EC | gene rule | PMID
rxn08527_c0: fumarate reductase | Fumarate + Menaquinol 8 -> Succinate + Menaquinone 8 | cytosol | 1.3.5.1 | JH815513_1_304 or JH815513_1_305 | -
rxn09272_c0: fumarate reductase complex (i.e. FRD, involved in anaerobic respiration, repressed in aerobic respiration) | Succinate + Ubiquinone-8 -> Fumarate + Ubiquinol-8 | cytosol | 1.3.5.1 | JH815513_1_304 or JH815513_1_305 | -
rxn08528_c0: fumarate reductase | Fumarate + 2-Demethylmenaquinol 8 -> Succinate + 2-Demethylmenaquinone 8 | cytosol | 1.3.5.1 | JH815513_1_304 or JH815513_1_305 | -
rxn09417_c0: Succinic dehydrogenase | Succinate + Ubiquinone-6 -> Fumarate + Ubiquinol-6 | cytosol | 1.3.5.1 | JH815513_1_304 or JH815513_1_305 | -
rxn10619_c0: fumarate reductase | Fumarate + Menaquinol6 -> Succinate + Menaquinone6 | cytosol | 1.3.5.1 | JH815513_1_304 or JH815513_1_305 | -
rxn13706_c0: succinate dehydrogenase (menaquinol 7:0 proton) | Fumarate [cytosol] + mql7 [extracellular space] <-> Succinate [cytosol] + Menaquinone 7 [extracellular space] | several | 1.3.5.1 | JH815513_1_304 or JH815513_1_305 | -
rxn13707_c0: succinate dehydrogenase (methylmenaquinol 7: 0proton) | Fumarate [cytosol] + methymenaquinol 7 [extracellular space] -> Succinate [cytosol] + methylmenaquinone 7 [extracellular space] | several | 1.3.5.1 | JH815513_1_304 or JH815513_1_305 | -